One subsystem of AGORA2 Propionibacterium avidum 44067, a genome-scale metabolic model of Propionibacterium avidum 44067, version 2.01: 456 reactions and 115 genes (part 1 of 3).
Reactions are grouped by the subsystem they have in other AGORA2 strains.

- 1-hydroxy S-ibuprofen-glucuronide [extracellular] -> 1-hydroxy S-ibuprofen-glucuronide [cytoplasm]. Transport of D-Glucuronate (in),1-hydroxy S-ibuprofen-glucuronide, encoded by 1170318.3.2183_58.peg.
- 1-hydroxy S-ibuprofen [cytoplasm] -> 1-hydroxy S-ibuprofen [extracellular]. beta-glucuronidase reaction product export,1-hydroxy S-ibuprofen, no gene assigned.
- 1-OH-midazolam-glucuronide [extracellular] -> 1-OH-midazolam-glucuronide [cytoplasm]. transport of D-Glucuronate 1-OH-midazolam-glucuronide, encoded by 1170318.3.2183_58.peg.
- 1-OH-midazolam [cytoplasm] -> 1-OH-midazolam [extracellular]. beta-glucuronidase reaction product export 1-OH-midazolam, no gene assigned.
- meso-2,6-Diaminoheptanedioate [extracellular] + H+ [extracellular] <-> meso-2,6-Diaminoheptanedioate [cytoplasm] + H+ [cytoplasm]. meso-2,6-Diaminoheptanedioate transport via proton symport, reversible, no gene assigned.
- 2-hydroxy-atorvastatin-acyl-glucuronide [extracellular] -> 2-hydroxy-atorvastatin-acyl-glucuronide [cytoplasm]. transport of D-Glucuronate 2-hydroxy-atorvastatin-acyl-glucuronide, encoded by 1170318.3.2183_58.peg.
- 2-hydroxy-atorvastatin-acid / ortho-hydroxy-atorvastatin acid [cytoplasm] -> 2-hydroxy-atorvastatin-acid / ortho-hydroxy-atorvastatin acid [extracellular]. beta-glucuronidase reaction product export 2-hydroxy-atorvastatin-acid / ortho-hydroxy-atorvastatin acid, no gene assigned.
- 2-hydroxy-atorvastatin-lactone-glucuronide [extracellular] -> 2-hydroxy-atorvastatin-lactone-glucuronide [cytoplasm]. transport of D-Glucuronate 2-hydroxy-atorvastatin-lactone-glucuronide, encoded by 1170318.3.2183_58.peg.
- 2-hydroxy-atorvastatin-lactone / ortho-hydroxy-atorvastatin lactone [cytoplasm] -> 2-hydroxy-atorvastatin-lactone / ortho-hydroxy-atorvastatin lactone [extracellular]. beta-glucuronidase reaction product export 2-hydroxy-atorvastatin-lactone / ortho-hydroxy-atorvastatin lactone, no gene assigned.
- 2-hydroxy S-ibuprofen-glucuronide [extracellular] -> 2-hydroxy S-ibuprofen-glucuronide [cytoplasm]. Transport of D-Glucuronate (in),2-hydroxy S-ibuprofen-glucuronide, encoded by 1170318.3.2183_58.peg.
- 2-hydroxy-S-ibuprofen [cytoplasm] -> 2-hydroxy-S-ibuprofen [extracellular]. beta-glucuronidase reaction product export,2-hydroxy-S-ibuprofen, no gene assigned.
- 2-Hydroxy Carbamazepine Glucuronide [extracellular] -> 2-Hydroxy Carbamazepine Glucuronide [cytoplasm]. transport of D-Glucuronate 2-Hydroxy Carbamazepine Glucuronide, encoded by 1170318.3.2183_58.peg.
- 2-Hydroxycarbamazepine [cytoplasm] -> 2-Hydroxycarbamazepine [extracellular]. beta-glucuronidase reaction product export 2-Hydroxycarbamazepine, no gene assigned.
- 2-Hydroxymetronidazole Glucuronide [extracellular] -> 2-Hydroxymetronidazole Glucuronide [cytoplasm]. transport of D-Glucuronate 2-Hydroxymetronidazole Glucuronide, encoded by 1170318.3.2183_58.peg.
- 2-Hydroxymetronidazole [cytoplasm] -> 2-Hydroxymetronidazole [extracellular]. beta-glucuronidase reaction product export 2-Hydroxymetronidazole, no gene assigned.
- 3-hydroxy S-ibuprofen-glucuronide [extracellular] -> 3-hydroxy S-ibuprofen-glucuronide [cytoplasm]. Transport of D-Glucuronate (in),3-hydroxy S-ibuprofen-glucuronide, encoded by 1170318.3.2183_58.peg.
- 3-hydroxy S-ibuprofen [cytoplasm] -> 3-hydroxy S-ibuprofen [extracellular]. beta-glucuronidase reaction product export,3-hydroxy S-ibuprofen, no gene assigned.
- 3-methoxy-acetaminophen [cytoplasm] -> 3-methoxy-acetaminophen [extracellular]. beta-glucuronidase reaction product export 3-methoxy-acetaminophen, no gene assigned.
- 3-Hydroxy Carbamazepine Glucuronide [extracellular] -> 3-Hydroxy Carbamazepine Glucuronide [cytoplasm]. transport of D-Glucuronate 3-Hydroxy Carbamazepine Glucuronide, encoded by 1170318.3.2183_58.peg.
- 3-Hydroxycarbamazepine [cytoplasm] -> 3-Hydroxycarbamazepine [extracellular]. beta-glucuronidase reaction product export 3-Hydroxycarbamazepine, no gene assigned.
- 3-Hydroxydesloratadine Glucuronide [extracellular] -> 3-Hydroxydesloratadine Glucuronide [cytoplasm]. transport of D-Glucuronate 3-Hydroxydesloratadine Glucuronide, encoded by 1170318.3.2183_58.peg.
- 3-Hydroxydesloratadine [cytoplasm] -> 3-Hydroxydesloratadine [extracellular]. beta-glucuronidase reaction product export 3-Hydroxydesloratadine, no gene assigned.
- 3-Hydroxy N-Desethylamiodarone Glucuronide (3-Hydroxy_MDEA_Glc) (M15) [extracellular] -> 3-Hydroxy N-Desethylamiodarone Glucuronide (3-Hydroxy_MDEA_Glc) (M15) [cytoplasm]. transport of D-Glucuronate 3-Hydroxy N-Desethylamiodarone Glucuronide (3-Hydroxy_MDEA_Glc) (M15), encoded by 1170318.3.2183_58.peg.
- 3-Hydroxy N-Desethylamiodarone (3-Hydroxy_MDEA) (M8) [cytoplasm] -> 3-Hydroxy N-Desethylamiodarone (3-Hydroxy_MDEA) (M8) [extracellular]. beta-glucuronidase reaction product export 3-Hydroxy N-Desethylamiodarone (3-Hydroxy_MDEA) (M8), no gene assigned.
- 3-Hydroxymorphinan O-Glucuronide [extracellular] -> 3-Hydroxymorphinan O-Glucuronide [cytoplasm]. transport of D-Glucuronate 3-Hydroxymorphinan O-Glucuronide, encoded by 1170318.3.2183_58.peg.
- 3-Hydroxymorphinan [cytoplasm] -> 3-Hydroxymorphinan [extracellular]. beta-glucuronidase reaction product export 3-Hydroxymorphinan, no gene assigned.
- 4-Aminobenzoate [extracellular] + H+ [extracellular] -> 4-Aminobenzoate [cytoplasm] + H+ [cytoplasm]. 4-aminobenzoic acid transport via proton symport, no gene assigned.
- 4-Dehydroxytempol 1-O-Glucuronide [extracellular] -> 4-Dehydroxytempol 1-O-Glucuronide [cytoplasm]. transport of D-Glucuronate 4-Dehydroxytempol 1-O-Glucuronide, encoded by 1170318.3.2183_58.peg.
- 4-Dehydroxytempol [cytoplasm] -> 4-Dehydroxytempol [extracellular]. beta-glucuronidase reaction product export 4-Dehydroxytempol, no gene assigned.
- 4-hydroxybenzoate [extracellular] + H+ [extracellular] <-> 4-hydroxybenzoate [cytoplasm] + H+ [cytoplasm]. 4-Hydroxybenzoate transport via proton symport, no gene assigned. MetaNetX MNXR5264.
- 4-OH-midazolam-glucuronide [extracellular] -> 4-OH-midazolam-glucuronide [cytoplasm]. transport of D-Glucuronate 4-OH-midazolam-glucuronide, encoded by 1170318.3.2183_58.peg.
- 4-OH-midazolam [cytoplasm] -> 4-OH-midazolam [extracellular]. beta-glucuronidase reaction product export 4-OH-midazolam, no gene assigned.
- 4-Hydroxydiclofenac Glucuronide [extracellular] -> 4-Hydroxydiclofenac Glucuronide [cytoplasm]. transport of D-Glucuronate 4-Hydroxydiclofenac Glucuronide, encoded by 1170318.3.2183_58.peg.
- 4-Hydroxydiclofenac [cytoplasm] -> 4-Hydroxydiclofenac [extracellular]. beta-glucuronidase reaction product export 4-Hydroxydiclofenac, no gene assigned.
- 4-Hydroxybenzyl Ketoprofen Glucuronide [extracellular] -> 4-Hydroxybenzyl Ketoprofen Glucuronide [cytoplasm]. transport of D-Glucuronate 4-Hydroxybenzyl Ketoprofen Glucuronide, encoded by 1170318.3.2183_58.peg.
- 4-Hydroxybenzyl Ketoprofen [cytoplasm] -> 4-Hydroxybenzyl Ketoprofen [extracellular]. beta-glucuronidase reaction product export 4-Hydroxybenzyl Ketoprofen, no gene assigned.
- 4-Hydroxy Levamisole Glucuronide [extracellular] -> 4-Hydroxy Levamisole Glucuronide [cytoplasm]. transport of D-Glucuronate 4-Hydroxy Levamisole Glucuronide, encoded by 1170318.3.2183_58.peg.
- 4-Hydroxy Levamisole (M1) [cytoplasm] -> 4-Hydroxy Levamisole (M1) [extracellular]. beta-glucuronidase reaction product export 4-Hydroxy Levamisole (M1), no gene assigned.
- 4-Hydroxymethamphetamine Glucuronide [extracellular] -> 4-Hydroxymethamphetamine Glucuronide [cytoplasm]. transport of D-Glucuronate 4-Hydroxymethamphetamine Glucuronide, encoded by 1170318.3.2183_58.peg.
- 4-Hydroxymethamphetamine [cytoplasm] -> 4-Hydroxymethamphetamine [extracellular]. beta-glucuronidase reaction product export 4-Hydroxymethamphetamine, no gene assigned.
- 4-Hydroxypropranolol Glucuronide [extracellular] -> 4-Hydroxypropranolol Glucuronide [cytoplasm]. transport of D-Glucuronate 4-Hydroxypropranolol Glucuronide, encoded by 1170318.3.2183_58.peg.
- 4-Hydroxypropanolol [cytoplasm] -> 4-Hydroxypropanolol [extracellular]. beta-glucuronidase reaction product export 4-Hydroxypropanolol, no gene assigned.
- 4-Hydroxy Triazolam Glucuronide [extracellular] -> 4-Hydroxy Triazolam Glucuronide [cytoplasm]. transport of D-Glucuronate 4-Hydroxy Triazolam Glucuronide, encoded by 1170318.3.2183_58.peg.
- 4-Hydroxytriazolam [cytoplasm] -> 4-Hydroxytriazolam [extracellular]. beta-glucuronidase reaction product export 4-Hydroxytriazolam, no gene assigned.
- 4-Hydroxyvoriconazole Glucuronide [extracellular] -> 4-Hydroxyvoriconazole Glucuronide [cytoplasm]. transport of D-Glucuronate 4-Hydroxyvoriconazole Glucuronide, encoded by 1170318.3.2183_58.peg.
- 4-Hydroxyvoriconazole [cytoplasm] -> 4-Hydroxyvoriconazole [extracellular]. beta-glucuronidase reaction product export 4-Hydroxyvoriconazole, no gene assigned.
- 5-hydroxy-fluvastatin-glucuronide [extracellular] -> 5-hydroxy-fluvastatin-glucuronide [cytoplasm]. transport of D-Glucuronate 5-hydroxy-fluvastatin-glucuronide, encoded by 1170318.3.2183_58.peg.
- 5-hydroxy-fluvastatin [cytoplasm] -> 5-hydroxy-fluvastatin [extracellular]. beta-glucuronidase reaction product export 5-hydroxy-fluvastatin, no gene assigned.
- 5-Hydroxy-Sulfapyridine-O-Glucuronide [extracellular] -> 5-Hydroxy-Sulfapyridine-O-Glucuronide [cytoplasm]. transport of D-Glucuronate 5-Hydroxy-Sulfapyridine-O-Glucuronide, encoded by 1170318.3.2183_58.peg.
- 5-Hydroxy-Sulfapyridine [cytoplasm] -> 5-Hydroxy-Sulfapyridine [extracellular]. beta-glucuronidase reaction product export 5-Hydroxy-Sulfapyridine, no gene assigned.
- 6-beta-OH-gliclazide-glucuronide [extracellular] -> 6-beta-OH-gliclazide-glucuronide [cytoplasm]. transport of D-Glucuronate 6-beta-OH-gliclazide-glucuronide, encoded by 1170318.3.2183_58.peg.
- 6-beta-OH-gliclazide [cytoplasm] -> 6-beta-OH-gliclazide [extracellular]. beta-glucuronidase reaction product export 6-beta-OH-gliclazide, no gene assigned.
- 6-hydroxy-fluvastatin-glucuronide [extracellular] -> 6-hydroxy-fluvastatin-glucuronide [cytoplasm]. transport of D-Glucuronate 6-hydroxy-fluvastatin-glucuronide, encoded by 1170318.3.2183_58.peg.
- 6-hydroxy-fluvastatin [cytoplasm] -> 6-hydroxy-fluvastatin [extracellular]. beta-glucuronidase reaction product export 6-hydroxy-fluvastatin, no gene assigned.
- 7-beta-OH-gliclazide-glucuronide [extracellular] -> 7-beta-OH-gliclazide-glucuronide [cytoplasm]. Transport of D-Glucuronate (in),7-beta-OH-gliclazide-glucuronide, encoded by 1170318.3.2183_58.peg.
- 7-beta-OH-gliclazide [cytoplasm] -> 7-beta-OH-gliclazide [extracellular]. beta-glucuronidase reaction product export,7-beta-OH-gliclazide, no gene assigned.
- 7-hydroxy-Efavirenz Glucuronide [extracellular] -> 7-hydroxy-Efavirenz Glucuronide [cytoplasm]. transport of D-Glucuronate 7-hydroxy-Efavirenz Glucuronide, encoded by 1170318.3.2183_58.peg.
- 7-hydroxy-Efavirenz [cytoplasm] -> 7-hydroxy-Efavirenz [extracellular]. beta-glucuronidase reaction product export 7-hydroxy-Efavirenz, no gene assigned.
- 8,14-Dihydroxyefavirenz Glucuronide [extracellular] -> 8,14-Dihydroxyefavirenz Glucuronide [cytoplasm]. transport of D-Glucuronate 8 14-Dihydroxyefavirenz Glucuronide, encoded by 1170318.3.2183_58.peg.
- 8,14-Dihydroxyefavirenz [cytoplasm] -> 8,14-Dihydroxyefavirenz [extracellular]. beta-glucuronidase reaction product export 8 14-Dihydroxyefavirenz, no gene assigned.
- 8-hydroxy-Efavirenz Glucuronide [extracellular] -> 8-hydroxy-Efavirenz Glucuronide [cytoplasm]. transport of D-Glucuronate 8-hydroxy-Efavirenz Glucuronide, encoded by 1170318.3.2183_58.peg.
- 8-hydroxy-Efavirenz [cytoplasm] -> 8-hydroxy-Efavirenz [extracellular]. beta-glucuronidase reaction product export 8-hydroxy-Efavirenz, no gene assigned.
- N-acetyl-D-glucosamine [extracellular] + Phosphoenolpyruvate [cytoplasm] -> N-acetyl-D-glucosamine 6-phosphate(2-) [cytoplasm] + Pyruvate [cytoplasm]. N-Acetyl-D-glucosamine transport via PEP:Pyr PTS (EC 2.7.1.69), encoded by (g.30858.CDS.1571 or g.30858.CDS.1922) and (g.30858.CDS.1571 or g.30858.CDS.1922) and (g.30858.CDS.2206 or g.30858.CDS.1961) and g.30858.CDS.1884. MetaNetX MNXR81468.
- Acetaminophen glucuronide [extracellular] -> Acetaminophen glucuronide [cytoplasm]. transport of D-Glucuronate Acetaminophen glucuronide, encoded by 1170318.3.2183_58.peg.
- Acetaminophen Glucuronide [extracellular] -> Acetaminophen Glucuronide [cytoplasm]. transport of D-Glucuronate Acetaminophen Glucuronide, encoded by 1170318.3.2183_58.peg.
- acetaminophen/ paracetamol [cytoplasm] -> acetaminophen/ paracetamol [extracellular]. beta-glucuronidase reaction product export Acetaminophen, no gene assigned.
- (R)-Acetoin [extracellular] <-> (R)-Acetoin [cytoplasm]. R acetoin diffusion, no gene assigned.
- Acetyl 4-Aminobenzoylglycine Glucuronide [extracellular] -> Acetyl 4-Aminobenzoylglycine Glucuronide [cytoplasm]. transport of D-Glucuronate Acetyl 4-Aminobenzoylglycine Glucuronide, encoded by 1170318.3.2183_58.peg.
- Acetyl 4-Aminobenzoylglycine [cytoplasm] -> Acetyl 4-Aminobenzoylglycine [extracellular]. beta-glucuronidase reaction product export Acetyl 4-Aminobenzoylglycine, no gene assigned.
- Acetate [extracellular] <-> Acetate [cytoplasm]. acetate transporter, no gene assigned.
- Adenosylcobalamin [extracellular] + ATP [cytoplasm] + H2O [cytoplasm] -> Adenosylcobalamin [cytoplasm] + ADP [cytoplasm] + H+ [cytoplasm] + phosphate [cytoplasm]. Adenosylcobalamin transport via ABC system, encoded by 1170318.3.1820_56.peg or 1170318.3.2068_55.peg. MetaNetX MNXR79875.
- L-alanyl-L-aspartate [extracellular] + ATP [cytoplasm] + H2O [cytoplasm] -> ADP [cytoplasm] + L-alanyl-L-aspartate [cytoplasm] + H+ [cytoplasm] + phosphate [cytoplasm]. L-alanyl-L-aspartate transport via ABC system, encoded by g.30858.CDS.402 or g.30858.CDS.299 or g.30858.CDS.754 or g.30858.CDS.177 or g.30858.CDS.342 or g.30858.CDS.223 or g.30858.CDS.711 or g.30858.CDS.1157. MetaNetX MNXR66728.
- L-alanyl-L-glutamine [extracellular] + ATP [cytoplasm] + H2O [cytoplasm] -> ADP [cytoplasm] + L-alanyl-L-glutamine [cytoplasm] + H+ [cytoplasm] + phosphate [cytoplasm]. L-alanyl-L-glutamine transport via ABC system, encoded by g.30858.CDS.299 or g.30858.CDS.402 or g.30858.CDS.754 or g.30858.CDS.223 or g.30858.CDS.342 or g.30858.CDS.177 or g.30858.CDS.1157 or g.30858.CDS.711. MetaNetX MNXR66733.
- L-alanyl-L-glutamate [extracellular] + ATP [cytoplasm] + H2O [cytoplasm] -> ADP [cytoplasm] + L-alanyl-L-glutamate [cytoplasm] + H+ [cytoplasm] + phosphate [cytoplasm]. L-alanyl-L-glutamate transport via ABC system, encoded by g.30858.CDS.402 or g.30858.CDS.299 or g.30858.CDS.754 or g.30858.CDS.177 or g.30858.CDS.223 or g.30858.CDS.342 or g.30858.CDS.1157 or g.30858.CDS.711. MetaNetX MNXR27782.
- L-alanylglycine [extracellular] + ATP [cytoplasm] + H2O [cytoplasm] -> ADP [cytoplasm] + L-alanylglycine [cytoplasm] + H+ [cytoplasm] + phosphate [cytoplasm]. L-alanylglycine transport via ABC system, encoded by g.30858.CDS.299 or g.30858.CDS.402 or g.30858.CDS.754 or g.30858.CDS.177 or g.30858.CDS.342 or g.30858.CDS.223 or g.30858.CDS.711 or g.30858.CDS.1157. MetaNetX MNXR66734.
- L-alanyl-L-histidine [extracellular] + ATP [cytoplasm] + H2O [cytoplasm] -> ADP [cytoplasm] + L-alanyl-L-histidine [cytoplasm] + H+ [cytoplasm] + phosphate [cytoplasm]. L-alanyl-L-histidine transport via ABC system, encoded by g.30858.CDS.402 or g.30858.CDS.299 or g.30858.CDS.754 or g.30858.CDS.223 or g.30858.CDS.342 or g.30858.CDS.177 or g.30858.CDS.711 or g.30858.CDS.1157. MetaNetX MNXR66735.
- L-alanyl-L-leucine [extracellular] + ATP [cytoplasm] + H2O [cytoplasm] -> ADP [cytoplasm] + L-alanyl-L-leucine [cytoplasm] + H+ [cytoplasm] + phosphate [cytoplasm]. L-alanyl-L-leucine transport via ABC system, encoded by g.30858.CDS.402 or g.30858.CDS.299 or g.30858.CDS.754 or g.30858.CDS.342 or g.30858.CDS.223 or g.30858.CDS.177 or g.30858.CDS.1157 or g.30858.CDS.711. MetaNetX MNXR66736.
- L-alanine [extracellular] <-> L-alanine [cytoplasm]. Transport of Alanine via Pat4, encoded by 1170318.3.569.peg or 1170318.3.2237.peg or 1170318.3.2239.peg.
- L-alanyl-L-threonine [extracellular] + ATP [cytoplasm] + H2O [cytoplasm] -> ADP [cytoplasm] + L-alanyl-L-threonine [cytoplasm] + H+ [cytoplasm] + phosphate [cytoplasm]. L-alanyl-L-threonine transport via ABC system, encoded by g.30858.CDS.299 or g.30858.CDS.402 or g.30858.CDS.754 or g.30858.CDS.177 or g.30858.CDS.342 or g.30858.CDS.223 or g.30858.CDS.711 or g.30858.CDS.1157. MetaNetX MNXR79909.
- L-alanine [extracellular] + H+ [extracellular] -> L-alanine [cytoplasm] + H+ [cytoplasm]. L-alanine transport in via proton symport, encoded by g.30858.CDS.272.
- 4-Hydroxyalprazolam Glucuronide [extracellular] -> 4-Hydroxyalprazolam Glucuronide [cytoplasm]. transport of D-Glucuronate 4-Hydroxyalprazolam Glucuronide, encoded by 1170318.3.2183_58.peg.
- 4-Hydroxyalprazolam [cytoplasm] -> 4-Hydroxyalprazolam [extracellular]. beta-glucuronidase reaction product export 4-Hydroxyalprazolam, no gene assigned.
- Alpha-Hydroxyalprazolam Glucuronide [extracellular] -> Alpha-Hydroxyalprazolam Glucuronide [cytoplasm]. transport of D-Glucuronate Alpha-Hydroxyalprazolam Glucuronide, encoded by 1170318.3.2183_58.peg.
- Alpha-Hydroxyalprazolam [cytoplasm] -> Alpha-Hydroxyalprazolam [extracellular]. beta-glucuronidase reaction product export Alpha-Hydroxyalprazolam, no gene assigned.
- Desmethylalfentanil Glucuronide (AM14 Glucuronide) [extracellular] -> Desmethylalfentanil Glucuronide (AM14 Glucuronide) [cytoplasm]. transport of D-Glucuronate Desmethylalfentanil Glucuronide (AM14 Glucuronide), encoded by 1170318.3.2183_58.peg.
- Desmethylalfentanil (AM14) [cytoplasm] -> Desmethylalfentanil (AM14) [extracellular]. beta-glucuronidase reaction product export Desmethylalfentanil (AM14), no gene assigned.
- AM1c (cyclosporine) [cytoplasm] -> AM1c (cyclosporine) [extracellular]. beta-glucuronidase reaction product export AM1c (cyclosporine), no gene assigned.
- AM1c-glucuronide (cyclosporine) [extracellular] -> AM1c-glucuronide (cyclosporine) [cytoplasm]. transport of D-Glucuronate AM1c-glucuronide (cyclosporine), encoded by 1170318.3.2183_58.peg.
- N-(4-Hydroxyphenyl)Propanamide Glucuronide (AM5 Glucuronide) [extracellular] -> N-(4-Hydroxyphenyl)Propanamide Glucuronide (AM5 Glucuronide) [cytoplasm]. transport of D-Glucuronate N-(4-Hydroxyphenyl)Propanamide Glucuronide (AM5 Glucuronide), encoded by 1170318.3.2183_58.peg.
- N-(4-Hydroxyphenyl)Propanamide (AM5) [cytoplasm] -> N-(4-Hydroxyphenyl)Propanamide (AM5) [extracellular]. beta-glucuronidase reaction product export N-(4-Hydroxyphenyl)Propanamide (AM5), no gene assigned.
- Desmethylnoralfentanil Glucuronide (AM6 Glucuronide) [extracellular] -> Desmethylnoralfentanil Glucuronide (AM6 Glucuronide) [cytoplasm]. transport of D-Glucuronate Desmethylnoralfentanil Glucuronide (AM6 Glucuronide), encoded by 1170318.3.2183_58.peg.
- Desmethylnoralfentanil (AM6) [cytoplasm] -> Desmethylnoralfentanil (AM6) [extracellular]. beta-glucuronidase reaction product export Desmethylnoralfentanil (AM6), no gene assigned.
- Carboxylamiodarone Glucuronide (M19) [extracellular] -> Carboxylamiodarone Glucuronide (M19) [cytoplasm]. transport of D-Glucuronate Carboxylamiodarone Glucuronide (M19), encoded by 1170318.3.2183_58.peg.
- Carboxylamiodarone (M12) [cytoplasm] -> Carboxylamiodarone (M12) [extracellular]. beta-glucuronidase reaction product export Carboxylamiodarone (M12), no gene assigned.
- Amiodarone Glucuronide (M16) [extracellular] -> Amiodarone Glucuronide (M16) [cytoplasm]. transport of D-Glucuronate Amiodarone Glucuronide (M16), encoded by 1170318.3.2183_58.peg.
- Amiodarone [cytoplasm] -> Amiodarone [extracellular]. beta-glucuronidase reaction product export Amiodarone, no gene assigned.
- Amantadine M6 Glucuronide [extracellular] -> Amantadine M6 Glucuronide [cytoplasm]. transport of D-Glucuronate Amantadine M6 Glucuronide, encoded by 1170318.3.2183_58.peg.
- Oxidation Product Of M3 M6 [cytoplasm] -> Oxidation Product Of M3 M6 [extracellular]. beta-glucuronidase reaction product export Oxidation Product Of M3 M6, no gene assigned.
- 4-Aminobenzoylglycine Glucuronide [extracellular] -> 4-Aminobenzoylglycine Glucuronide [cytoplasm]. transport of D-Glucuronate 4-Aminobenzoylglycine Glucuronide, encoded by 1170318.3.2183_58.peg.
- 4-Aminobenzoylglycine [cytoplasm] -> 4-Aminobenzoylglycine [extracellular]. beta-glucuronidase reaction product export 4-Aminobenzoylglycine, no gene assigned.
- Arbutin [extracellular] + Phosphoenolpyruvate [cytoplasm] -> Arbutin 6-phosphate [cytoplasm] + Pyruvate [cytoplasm]. arbutin transport via PEP:Pyr PTS, encoded by g.30858.CDS.1884 and (g.30858.CDS.2206 or g.30858.CDS.1961) and g.30858.CDS.1349 and g.30858.CDS.1349 and g.30858.CDS.1349. MetaNetX MNXR27756.
- L-arabinose [extracellular] + H+ [extracellular] <-> L-arabinose [cytoplasm] + H+ [cytoplasm]. L-arabinose transport via proton symport, encoded by g.30858.CDS.850. MetaNetX MNXR775.
- L-asparagine [extracellular] + H+ [extracellular] <-> L-asparagine [cytoplasm] + H+ [cytoplasm]. L-asparagine reversible transport via proton symport, no gene assigned. MetaNetX MNXR849.
- arsenite [extracellular] <-> arsenite [cytoplasm]. arsenite transport via diffusion, encoded by g.30858.CDS.1137 or g.30858.CDS.1536. MetaNetX MNXR854.
- arsenate [extracellular] <-> arsenate [cytoplasm]. Arsenate transport via permease, encoded by g.30858.CDS.1137 or g.30858.CDS.1536. MetaNetX MNXR66725.
- L-aspartate [extracellular] + 3 H+ [extracellular] -> L-aspartate [cytoplasm] + 3 H+ [cytoplasm]. L-asparate transport via proton symport (3 H), encoded by (g.30858.CDS.1948 or g.30858.CDS.2318) and unknown gene. MetaNetX MNXR875.
- atorvastatin-acid [cytoplasm] -> atorvastatin-acid [extracellular]. beta-glucuronidase reaction product export atorvastatin-acid, no gene assigned.
- atorvastatin-acyl-glucuronide / G2 [extracellular] -> atorvastatin-acyl-glucuronide / G2 [cytoplasm]. transport of D-Glucuronate atorvastatin-acyl-glucuronide / G2, encoded by 1170318.3.2183_58.peg.
- atorvastatin-ether-glucuronide -G1 [extracellular] -> atorvastatin-ether-glucuronide -G1 [cytoplasm]. transport of D-Glucuronate atorvastatin-ether-glucuronide -G1, encoded by 1170318.3.2183_58.peg.
- atorvastatin-lactone-ether-glucuronide / G3 [extracellular] -> atorvastatin-lactone-ether-glucuronide / G3 [cytoplasm]. transport of D-Glucuronate atorvastatin-lactone-ether-glucuronide / G3, encoded by 1170318.3.2183_58.peg.
- atorvastatin-lactone [cytoplasm] -> atorvastatin-lactone [extracellular]. beta-glucuronidase reaction product export atorvastatin-lactone, no gene assigned.
- Bis-(P-Hydroxy-Phenyl)-Pyridyl-2-Methane Glucuronide [extracellular] -> Bis-(P-Hydroxy-Phenyl)-Pyridyl-2-Methane Glucuronide [cytoplasm]. transport of D-Glucuronate Bis-(P-Hydroxy-Phenyl)-Pyridyl-2-Methane Glucuronide, encoded by 1170318.3.2183_58.peg.
- (Bis-(P-Hydroxyphenyl)-Pyridyl-2-Methane [cytoplasm] -> (Bis-(P-Hydroxyphenyl)-Pyridyl-2-Methane [extracellular]. beta-glucuronidase reaction product export (Bis-(P-Hydroxyphenyl)-Pyridyl-2-Methane, no gene assigned.
- BILR 355 [cytoplasm] -> BILR 355 [extracellular]. beta-glucuronidase reaction product export BILR 355, no gene assigned.
- BILR M10 [extracellular] -> BILR M10 [cytoplasm]. transport of D-Glucuronate BILR M10, encoded by 1170318.3.2183_58.peg.
- BILR M12 [extracellular] -> BILR M12 [cytoplasm]. transport of D-Glucuronate BILR M12, encoded by 1170318.3.2183_58.peg.
- BILR M14 [cytoplasm] -> BILR M14 [extracellular]. beta-glucuronidase reaction product export BILR M14, no gene assigned.
- BILR M15 [extracellular] -> BILR M15 [cytoplasm]. transport of D-Glucuronate BILR M15, encoded by 1170318.3.2183_58.peg.
- BILR M16 [extracellular] -> BILR M16 [cytoplasm]. transport of D-Glucuronate BILR M16, encoded by 1170318.3.2183_58.peg.
- BILR M7 [cytoplasm] -> BILR M7 [extracellular]. beta-glucuronidase reaction product export BILR M7, no gene assigned.
- Bosentan Glucuronide [extracellular] -> Bosentan Glucuronide [cytoplasm]. transport of D-Glucuronate Bosentan Glucuronide, encoded by 1170318.3.2183_58.peg.
- Bosentan [cytoplasm] -> Bosentan [extracellular]. beta-glucuronidase reaction product export Bosentan, no gene assigned.
- ATP [cytoplasm] + Biotin [extracellular] + H2O [cytoplasm] -> ADP [cytoplasm] + Biotin [cytoplasm] + H+ [cytoplasm] + phosphate [cytoplasm]. Biotin transport via ABC system, encoded by 1170318.3.840_16.peg or 1170318.3.841_18.peg or 1170318.3.842_17.peg. MetaNetX MNXR27598.
- Benzoic Acid Glucuronide [extracellular] -> Benzoic Acid Glucuronide [cytoplasm]. transport of D-Glucuronate Benzoic acid glucuronide, encoded by 1170318.3.2183_58.peg.
- benzoate [cytoplasm] -> benzoate [extracellular]. beta-glucuronidase reaction product export Benzoate, no gene assigned.
- S-carboxy ibuprofen glucuronide [extracellular] -> S-carboxy ibuprofen glucuronide [cytoplasm]. Transport of D-Glucuronate (in),S-carboxy ibuprofen glucuronide, encoded by 1170318.3.2183_58.peg.
- S-carboxy ibuprofen [cytoplasm] -> S-carboxy ibuprofen [extracellular]. beta-glucuronidase reaction product export,S-carboxy ibuprofen, no gene assigned.
- calcium(2+) [extracellular] + H+ [cytoplasm] -> calcium(2+) [cytoplasm] + H+ [extracellular]. Calcium transport via proton antiport, irreversible, no gene assigned. MetaNetX MNXR1036.
- ATP [cytoplasm] + Cob(I)alamin [extracellular] + H2O [cytoplasm] -> ADP [cytoplasm] + Cob(I)alamin [cytoplasm] + H+ [cytoplasm] + phosphate [cytoplasm]. Cob(1)alamin transport via ABC system (EC 3.6.3.33), encoded by unknown gene and g.30858.CDS.2070 and unknown genes. MetaNetX MNXR81871.
- ATP [cytoplasm] + Cob(II)alamin [extracellular] + H2O [cytoplasm] -> ADP [cytoplasm] + Cob(II)alamin [cytoplasm] + H+ [cytoplasm] + phosphate [cytoplasm]. Cob(II)alamin transport via ABC system, encoded by g.30858.CDS.2070 and unknown genes. MetaNetX MNXR79901.
- Carbamazepine Glucuronide [extracellular] -> Carbamazepine Glucuronide [cytoplasm]. transport of D-Glucuronate Carbamazepine Glucuronide, encoded by 1170318.3.2183_58.peg.
- Carbamazepine [cytoplasm] -> Carbamazepine [extracellular]. beta-glucuronidase reaction product export Carbamazepine, no gene assigned.
- ATP [cytoplasm] + Cadmium [cytoplasm] + H2O [cytoplasm] -> ADP [cytoplasm] + Cadmium [extracellular] + H+ [cytoplasm] + phosphate [cytoplasm]. cadmium transport out via ABC system (EC 3.6.3.3, 3.6.3.46), encoded by g.30858.CDS.2290 or g.30858.CDS.1773 or g.30858.CDS.1580. MetaNetX MNXR19981.
- CD6168 Glucuronide [extracellular] -> CD6168 Glucuronide [cytoplasm]. transport of D-Glucuronate CD6168 Glucuronide, encoded by 1170318.3.2183_58.peg.
- CD6168 [cytoplasm] -> CD6168 [extracellular]. beta-glucuronidase reaction product export CD6168, no gene assigned.
- ATP [cytoplasm] + L-cysteinylglycine [extracellular] + H2O [cytoplasm] -> ADP [cytoplasm] + L-cysteinylglycine [cytoplasm] + H+ [cytoplasm] + phosphate [cytoplasm]. L-cysteinylglycine transport via ABC system, encoded by g.30858.CDS.299 or g.30858.CDS.402 or g.30858.CDS.754 or g.30858.CDS.342 or g.30858.CDS.223 or g.30858.CDS.177 or g.30858.CDS.1157 or g.30858.CDS.711. MetaNetX MNXR1130.
- Chloramphenicol 3-Glucuronide [extracellular] -> Chloramphenicol 3-Glucuronide [cytoplasm]. transport of D-Glucuronate Chloramphenicol 3-Glucuronide, encoded by 1170318.3.2183_58.peg.
- Chloramphenicol [cytoplasm] -> Chloramphenicol [extracellular]. beta-glucuronidase reaction product export Chloramphenicol, no gene assigned.
- Carboxycelecoxib Glucuronide [extracellular] -> Carboxycelecoxib Glucuronide [cytoplasm]. transport of D-Glucuronate Carboxycelecoxib Glucuronide, encoded by 1170318.3.2183_58.peg.
- Carboxycelecoxib [cytoplasm] -> Carboxycelecoxib [extracellular]. beta-glucuronidase reaction product export Carboxycelecoxib, no gene assigned.
- Celecoxib Glucuronide [extracellular] -> Celecoxib Glucuronide [cytoplasm]. transport of D-Glucuronate Celecoxib Glucuronide, encoded by 1170318.3.2183_58.peg.
- Celecoxib [cytoplasm] -> Celecoxib [extracellular]. beta-glucuronidase reaction product export Celecoxib, no gene assigned.
- Clopidogrel Carboxylic Acid [cytoplasm] -> Clopidogrel Carboxylic Acid [extracellular]. beta-glucuronidase reaction product export Clopidogrel Carboxylic Acid, no gene assigned.
- Clopidogrel Acyl-Beta-D-Glucuronide [extracellular] -> Clopidogrel Acyl-Beta-D-Glucuronide [cytoplasm]. transport of D-Glucuronate Clopidogrel Acyl-Beta-D-Glucuronide, encoded by 1170318.3.2183_58.peg.
- CO2 [extracellular] <-> CO2 [cytoplasm]. CO2 Transporter via Diffusion, no gene assigned. MetaNetX MNXR96810.
- Co2+ [cytoplasm] <-> Co2+ [extracellular]. cobalt transport in/out via permease (no H+), encoded by g.30858.CDS.140. MetaNetX MNXR82021.
- cerivastatin-M1 [cytoplasm] -> cerivastatin-M1 [extracellular]. beta-glucuronidase reaction product export cerivastatin-M1, no gene assigned.
- cerivastatin-M23 [cytoplasm] -> cerivastatin-M23 [extracellular]. beta-glucuronidase reaction product export cerivastatin-M23, no gene assigned.
- cerivastatin-M1-glucuronide [extracellular] -> cerivastatin-M1-glucuronide [cytoplasm]. transport of D-Glucuronate cerivastatin-M1-glucuronide, encoded by 1170318.3.2183_58.peg.
- cerivastatin-M23-glucuronide [extracellular] -> cerivastatin-M23-glucuronide [cytoplasm]. transport of D-Glucuronate cerivastatin-M23-glucuronide, encoded by 1170318.3.2183_58.peg.
- Deaminated Amiodarone Glucuronide (M14) [extracellular] -> Deaminated Amiodarone Glucuronide (M14) [cytoplasm]. transport of D-Glucuronate Deaminated Amiodarone Glucuronide (M14), encoded by 1170318.3.2183_58.peg.
- Deaminated Amiodarone (M5) [cytoplasm] -> Deaminated Amiodarone (M5) [extracellular]. beta-glucuronidase reaction product export Deaminated Amiodarone (M5), no gene assigned.
- D-alanine [extracellular] + H+ [extracellular] <-> D-alanine [cytoplasm] + H+ [cytoplasm]. D-Alanine Transport via Proton Symport, encoded by g.30858.CDS.2250 or g.30858.CDS.578 or g.30858.CDS.2215 or g.30858.CDS.272 or (unknown gene and (g.30858.CDS.2215 or g.30858.CDS.578 or g.30858.CDS.2250)). MetaNetX MNXR97135.
- Diclofenac Acyl Glucuronide [extracellular] -> Diclofenac Acyl Glucuronide [cytoplasm]. transport of D-Glucuronate Diclofenac Acyl Glucuronide, encoded by 1170318.3.2183_58.peg.

Subsystem: Transport, extracellular